output_orthofinder_from_HS (PaulineGHG/aucomana): purine deoxyribonucleosides degradation I
Organism: an organism or community that the file does not name
4 reactions and 2 genes.

1. adenosine deaminase
   H+ + H2O + 2'-deoxyadenosine -> ammonium + 2'-deoxyinosine  (cytosol)
   Genes: SF1648

2. purine nucleoside phosphorylase
   2'-deoxyinosine + phosphate <-> hypoxanthine + 2-deoxy-α-D-ribose 1-phosphate  (cytosol)
   Genes: SF4416

3. purine nucleoside phosphorylase
   2'-deoxyadenosine + phosphate <-> adenine + 2-deoxy-α-D-ribose 1-phosphate  (cytosol)
   Genes: SF4416

4. purine nucleoside phosphorylase
   2'-deoxyguanosine + phosphate <-> guanine + 2-deoxy-α-D-ribose 1-phosphate  (cytosol)
   Genes: SF4416

Genes: SF1648, SF4416